Model Exported from COBRA Toolbox (emilpaulitz/PCM): MetaCyc:urea cycle
Organism: Arabidopsis thaliana
11 reactions and 7 genes.

1. rxn07456 (R07641_EXP_1), EC 6.3.5.5
   2 Adenosine 5-triphosphate + Bicarbonate + Ammonia + 7.07827 prot_Q42601 → 2 Adenosine 5-diphosphate + Orthophosphate + 2 H+, proton + Carbamoyl phosphate  (chloroplast)
   Genes: CARB [At1g29900]

2. 2-(Nomega-L-arginino)succinate arginine-lyase (fumarate-forming) (reversible) (R01086_REV), EC 4.3.2.1
   L-Arginine + 2 H+, proton + Fumarate + 0.00545241 prot_Q9LEU8 → N-(L-Arginino)succinate  (chloroplast)
   Genes: AT5G10920 [At5g10920]

3. 2-(Nomega-L-arginino)succinate arginine-lyase (fumarate-forming) (R01086), EC 4.3.2.1
   N-(L-Arginino)succinate + 0.00545241 prot_Q9LEU8 → L-Arginine + 2 H+, proton + Fumarate  (chloroplast)
   Genes: AT5G10920 [At5g10920]

4. L-arginine amidinohydrolase (R00551_EXP_1), EC 3.5.3.1
   H2O, water + L-Arginine + 0.00931979 prot_Q9ZPF5 → L-Ornithine + Urea  (chloroplast)
   Genes: ARGAH2 [At4g08870]
   Note: Imported from aragem model, gpr from Uniprot

5. L-arginine amidinohydrolase (reversible) (R00551_REV_EXP_1), EC 3.5.3.1
   L-Ornithine + Urea + 0.00931979 prot_Q9ZPF5 → H2O, water + L-Arginine  (chloroplast)
   Genes: ARGAH2 [At4g08870]
   Note: Imported from aragem model, gpr from Uniprot

6. L-arginine amidinohydrolase (R00551_EXP_2), EC 3.5.3.1
   H2O, water + L-Arginine + 0.00916397 prot_P46637 → L-Ornithine + Urea  (chloroplast)
   Genes: ARGAH1 [At4g08900]
   Note: Imported from aragem model, gpr from Uniprot

7. L-arginine amidinohydrolase (reversible) (R00551_REV_EXP_2), EC 3.5.3.1
   L-Ornithine + Urea + 0.00916397 prot_P46637 → H2O, water + L-Arginine  (chloroplast)
   Genes: ARGAH1 [At4g08900]
   Note: Imported from aragem model, gpr from Uniprot

8. Carbamoyl-phosphate:L-ornithine carbamoyltransferase (R01398), EC 2.1.3.3
   L-Ornithine + Carbamoyl phosphate + 0.0151859 prot_O50039 → Orthophosphate + L-Citrulline  (chloroplast)
   Genes: OTC [At1g75330]

9. Carbamoyl-phosphate:L-ornithine carbamoyltransferase (reversible) (R01398_REV), EC 2.1.3.3
   Orthophosphate + L-Citrulline + 0.126549 prot_O50039 → L-Ornithine + Carbamoyl phosphate  (chloroplast)
   Genes: OTC [At1g75330]

10. L-Citrulline:L-aspartate ligase (AMP-forming) (R01954), EC 6.3.4.5
   Adenosine 5-triphosphate + Aspartate + L-Citrulline + 0.866985 prot_Q9SZX3 → Adenosine 5-monophosphate + Diphosphate, Pyrophosphate + N-(L-Arginino)succinate  (chloroplast)
   Genes: AT4G24830 [At4g24830]

11. rxn07456 (R07641_EXP_2), EC 6.3.5.5
   2 Adenosine 5-triphosphate + Bicarbonate + Ammonia + 2.56313 prot_Q9LVW7 → 2 Adenosine 5-diphosphate + Orthophosphate + 2 H+, proton + Carbamoyl phosphate  (chloroplast)
   Genes: CARA [At3g27740]

Genes: ARGAH2, ARGAH1, AT5G10920, OTC, AT4G24830, CARB, CARA